Organism: Saccharomyces cerevisiae
Category: Metabolite Pathway / Metabolic

## Description
The biosynthesis of cardiolipin (CL) begins in the endoplasmic reticulum. Glycerone phosphate interacts with an NADPH resulting in the release of NADP and glycerol 3-phosphate. Glycerol 3-phosphate reacts with glycerol-3-phosphate O-acyltransferase resulting in the release of 1-acyl-sn-glycerol 3-phosphate (lysophosphatidic acid or LysoPA). The resulting compound reacts with an acyl-CoA via lysophosphatidate acyltransferase, resulting in the release of a phosphatidic acid (PA or 1,2-diacyl-sn-glycerol 3-phosphate). Phosphatidic acid is transported to the mitochondrial outer membrane. Once in, it gets transported into the mitochondrial inner membrane. The phosphatidic acid reacts with cytidine triphosphate through a phosphatidate cytidyltransferase resulting in the release of a CDP-diacylglycerol (CDP-DG). The resulting compound reacts with a glycerol 3-phosphate through a CDP-diacylglycerol-glycerol-3-phosphate 3-phosphatidyltransferase resulting in the release of cytidine monophosphate and phosphatidylglycerophosphate (PGP). PGP reacts with phosphatidylglycerophosphatase GEP4 resulting in the release of phosphatidylglycerol (PG). PG reacts with a CDP-DG through a cardiolipin synthase resulting in the release of CL and cytidine monophosphate. Cardiolipin remodelling begins with the removal of an acyl chain to form 1-monolysocardiolipin (1-MLCL) via the lipase Cld1p. This is followed by the enzyme Taz1p transferring an acyl chain from a phospholipid (e.g. phosphatidylcholine) to reform cardiolipin.

## Steps
1. Hydrogen Ion + Glycerone phosphate + NADPH => NADP + Glycerol 3-phosphate
2. (2E)-Hexadecenoyl-CoA + Glycerol 3-phosphate => Coenzyme A + 1-palmitoylglycerol 3-phosphate; catalyst: Glycerol-3-phosphate O-acyltransferase (GPT2, SCT1)
3. Palmityl-CoA + 1-palmitoylglycerol 3-phosphate => Coenzyme A + PA(16:1(11Z)/18:0); catalyst: oleoyl-CoA: lysophosphatidate acyltransferase (LOA1, ALE1, TGL4, SLC1, TGL5)
4. Transport: PA(16:1(11Z)/18:0) [Mitochondrial Outer Membrane] => PA(16:1(11Z)/18:0) [Inner Membrane]; transporter: Ups1/Mdm35p heterodimer (UPS1, MDM35)
5. Transport: PA(16:1(11Z)/18:0) [Endoplasmic Reticulum] => PA(16:1(11Z)/18:0) [Mitochondrial Outer Membrane]; transporter: ERMES COMPLEX (MMM1, MDM12, MDM10, MDM34)
6. PA(16:1(11Z)/18:0) + Cytidine triphosphate + Hydrogen Ion => CDP-DG(16:1(11Z)/18:0) + Pyrophosphate; catalyst: Phosphatidate cytidylyltransferase (CDS1, TAM41); EC 2.7.7.41
7. CDP-DG(16:1(11Z)/18:0) + Glycerol 3-phosphate => Cytidine monophosphate + Hydrogen Ion + PGP(16:1(11Z)/18:0); catalyst: CDP-diacylglycerol--glycerol-3-phosphate 3-phosphatidyltransferase (PGS1); EC 2.7.8.5
8. Water + PGP(16:1(11Z)/18:0) => PG(16:1(11Z)/18:0) + Phosphate; catalyst: Phosphatidylglycerophosphatase GEP4, mitochondrial (GEP4); EC 3.1.3.27
9. PG(16:1(11Z)/18:0) + CDP-DG(18:1(11Z)/18:1(11Z)) => Cytidine monophosphate + Hydrogen Ion + CL(16:1(11Z)/18:0/18:1(11Z)/18:1(11Z)); catalyst: Cardiolipin synthase (CMP-forming) (CRD1); EC 2.7.8.41
10. CL(16:1(11Z)/18:0/18:1(11Z)/18:1(11Z)) => CL(16:1(11Z)/18:0/18:1(11Z)/18:1(11Z)) (the change is not specified)
11. CL(16:1(11Z)/18:0/18:1(11Z)/18:1(11Z)) => 1-MLCL(0:0/16:0/16:0/16:0); catalyst: lipase Cldp1 (CENPK1137D_3078)
12. 1-MLCL(0:0/16:0/16:0/16:0) => 2-MLCL(16:0/16:0/16:0/0:0)
13. 2-MLCL(16:0/16:0/16:0/0:0) => 2-MLCL(16:0/16:0/16:0/0:0) (the change is not specified)
14. 2-MLCL(16:0/16:0/16:0/0:0) => CL(16:1(11Z)/18:0/18:1(11Z)/18:1(11Z)); catalyst: transacylase Taz1p (CENPK1137D_1833)

## Proteins
Glycerol-3-phosphate O-acyltransferase 2 (GPT2, P36148); Glycerol-3-phosphate O-acyltransferase 1 (SCT1, P32784); acyl-CoA:lyso-phospholipid acyltransferase (ALE1, Q08548); Probable 1-acyl-sn-glycerol-3-phosphate acyltransferase (SLC1, P33333); Lipase 4 (TGL4, P36165); Lysophosphatidic acid:oleoyl-CoA acyltransferase 1 (LOA1, Q06508); Lipase 5 (TGL5, Q12043); CDP-diacylglycerol--glycerol-3-phosphate 3-phosphatidyltransferase (PGS1, P25578); Phosphatidate cytidylyltransferase, mitochondrial (TAM41, P53230); Phosphatidylglycerophosphatase GEP4, mitochondrial (GEP4, P38812); Protein UPS1, mitochondrial (UPS1, Q05776); Mitochondrial distribution and morphology protein 34 (MDM34, P53083); Phosphatidate cytidylyltransferase (CDS1, P38221); Mitochondrial distribution and morphology protein 35 (MDM35, O60200); Maintenance of mitochondrial morphology protein 1 (MMM1, P41800); Mitochondrial distribution and morphology protein 10 (MDM10, P18409); Mitochondrial distribution and morphology protein 12 (MDM12, Q92328); Cardiolipin synthase (CMP-forming) (CRD1, Q07560); lipase Cldp1 (CENPK1137D_3078, N1P9W4); transacylase Taz1p (CENPK1137D_1833, N1NWI7)

## Metabolites
(2E)-Hexadecenoyl-CoA; 1-MLCL(0:0/16:0/16:0/16:0); 1-palmitoylglycerol 3-phosphate; 2-MLCL(16:0/16:0/16:0/0:0); CDP-DG(16:1(11Z)/18:0); CDP-DG(18:1(11Z)/18:1(11Z)); CL(16:1(11Z)/18:0/18:1(11Z)/18:1(11Z)); Coenzyme A; Cytidine monophosphate; Cytidine triphosphate; Glycerol 3-phosphate; Glycerone phosphate; Hydrogen Ion; NADP; NADPH; PA(16:1(11Z)/18:0); PG(16:1(11Z)/18:0); PGP(16:1(11Z)/18:0); Palmityl-CoA; Phosphate; Pyrophosphate; Water

## References
PMID 24184646, PMID 8196651, PMID 7961476, PMID 15210723, PMID 7476212, PMID 8789261, PMID 9169874, PMID 11544256, PMID 8196765, PMID 24374639, PMID 7608137, PMID 1332308, PMID 8972579

Pathway: Cardiolipin Biosynthesis CL(16:1(11Z)/18:0/18:1(11Z)/18:1(11Z)) (SMP0011880, PW012738)